One subsystem of GCF_020709285.1 (pascalaldo/bigg_models_data), a genome-scale metabolic model of an organism or community that the file does not name: 13 reactions and 20 genes.
The model file names no subsystems; reactions are grouped by the subsystem or pathway that their identifiers have in BiGG, VMH, KEGG or MetaCyc, so a group may be only a fragment of its pathway.

1. Aspartate kinase, EC 2.7.2.4
   L-Aspartate + ATP <=> 4-Phospho-L-aspartate + ADP  (cytosol)
   Genes: CLOINNGCF_020709285_00930 or CLOINNGCF_020709285_02490 or CLOINNGCF_020709285_11180 or CLOINNGCF_020709285_14995
   Rhea 23776, 23777; KEGG R00480; MetaNetX MNXR96085

2. Aspartate-semialdehyde dehydrogenase, EC 1.2.1.11
   L-Aspartate 4-semialdehyde + NADP+ + Phosphate <=> 4-Phospho-L-aspartate + H+ + NADPH  (cytosol)
   Genes: CLOINNGCF_020709285_11185
   Rhea 24284, 24285; KEGG R02291; MetaNetX MNXR96039

3. Homoserine dehydrogenase (NADPH), EC 1.1.1.3
   L-Homoserine + NADP+ <=> L-Aspartate 4-semialdehyde + H+ + NADPH  (cytosol)
   Genes: CLOINNGCF_020709285_11175
   Rhea 15761, 15762; KEGG R01775; MetaNetX MNXR100734

4. Dihydrodipicolinate synthase
   L-Aspartate 4-semialdehyde + Pyruvate => 2,3-Dihydrodipicolinate + 2 H2O + H+  (cytosol)
   Genes: CLOINNGCF_020709285_00920 or CLOINNGCF_020709285_14740 or CLOINNGCF_020709285_17995
   Rhea 14845, 14846; MetaNetX MNXR125801

5. Dihydrodipicolinate reductase (NADPH), EC 1.3.1.26
   2,3-Dihydrodipicolinate + H+ + NADPH => NADP+ + 2,3,4,5-Tetrahydrodipicolinate  (cytosol)
   Genes: CLOINNGCF_020709285_00915
   MetaNetX MNXR134418

6. Tetrahydrodipicolinate succinylase, EC 2.3.1.117
   H2O + Succinyl-CoA + 2,3,4,5-Tetrahydrodipicolinate => CoA + N-Succinyl-2-L-amino-6-oxoheptanedioate  (cytosol)
   Genes: CLOINNGCF_020709285_00910
   Rhea 17325, 17326; KEGG R04365; MetaNetX MNXR104806

7. Succinyldiaminopimelate transaminase, EC 2.6.1.17
   2-Oxoglutarate + N-Succinyl-LL-2,6-diaminoheptanedioate <=> L-Glutamate + N-Succinyl-2-L-amino-6-oxoheptanedioate  (cytosol)
   Genes: CLOINNGCF_020709285_02245 or CLOINNGCF_020709285_21565
   Rhea 11960, 11961; KEGG R04475; MetaNetX MNXR104301

8. Homoserine kinase, EC 2.7.1.39
   ATP + L-Homoserine => ADP + H+ + O-Phospho-L-homoserine  (cytosol)
   Genes: CLOINNGCF_020709285_11165
   Rhea 13985, 13986; KEGG R01771; MetaNetX MNXR100737

9. Threonine synthase, EC 4.2.3.1
   H2O + O-Phospho-L-homoserine => Phosphate + L-Threonine  (cytosol)
   Genes: CLOINNGCF_020709285_11170
   Rhea 10840, 10841; KEGG R01466; MetaNetX MNXR104846

10. Threonine aldolase, EC 4.1.2.48, 4.1.2.5
   L-Threonine => Acetaldehyde + Glycine  (cytosol)
   Genes: CLOINNGCF_020709285_21485
   Rhea 19625, 19626; KEGG R00751; MetaNetX MNXR104833

11. Succinyl-diaminopimelate desuccinylase, EC 3.5.1.18
   H2O + N-Succinyl-LL-2,6-diaminoheptanedioate => LL-2,6-Diaminoheptanedioate + Succinate  (cytosol)
   Genes: CLOINNGCF_020709285_00950 or CLOINNGCF_020709285_17940
   Rhea 22608, 22609; KEGG R02734; MetaNetX MNXR104300

12. Diaminopimelate epimerase, EC 5.1.1.7
   LL-2,6-Diaminoheptanedioate <=> Meso-2,6-Diaminoheptanedioate  (cytosol)
   Genes: CLOINNGCF_020709285_00925
   Rhea 15393, 15394; KEGG R02735; MetaNetX MNXR97143

13. Diaminopimelate decarboxylase, EC 4.1.1.20
   Meso-2,6-Diaminoheptanedioate + H+ => CO2 + L-Lysine  (cytosol)
   Genes: CLOINNGCF_020709285_00935
   Rhea 15101, 15102; KEGG R00451; MetaNetX MNXR97141

Genes: CLOINNGCF_020709285_11185, CLOINNGCF_020709285_00930, CLOINNGCF_020709285_02490, CLOINNGCF_020709285_11180, CLOINNGCF_020709285_14995, CLOINNGCF_020709285_00935, CLOINNGCF_020709285_00925, CLOINNGCF_020709285_00915, CLOINNGCF_020709285_00920, CLOINNGCF_020709285_14740, CLOINNGCF_020709285_17995, CLOINNGCF_020709285_11175, CLOINNGCF_020709285_11165, CLOINNGCF_020709285_00950, CLOINNGCF_020709285_17940, CLOINNGCF_020709285_02245, CLOINNGCF_020709285_21565, CLOINNGCF_020709285_00910, CLOINNGCF_020709285_21485, CLOINNGCF_020709285_11170

Subsystem: Threonine and Lysine Metabolism